AGORA 1.03 Streptococcus pyogenes MGAS9429: Propanoate metabolism
Organism: Streptococcus pyogenes MGAS9429
7 reactions and 9 genes.

1. 2-Hydroxybutyrate:NAD+ Oxidoreductase (2HBO), EC 1.1.1.27
   2-Hydroxybutyrate + Nicotinamide adenine dinucleotide ⇌ 2-Oxobutanoate + proton + Nicotinamide adenine dinucleotide - reduced  (cytosol)
   Genes: g.1107.peg.665

2. 2-Oxobutanoate formate lyase (OBTFL), EC 2.3.1, 2.3.1.54
   2-Oxobutanoate + Coenzyme A → Formate + Propanoyl-CoA  (cytosol)
   Genes: g.1107.peg.922 or g.1107.peg.770 or g.1107.peg.960

3. Phosphate acetyltransferase (PTA2), EC 2.3.1.222, 2.3.1.8
   hydrogenphosphate + Propanoyl-CoA → Coenzyme A + Propanoyl phosphate  (cytosol)
   Genes: g.1107.peg.1309

4. Propionate kinase (PPAKr), EC 2.7.2.15
   ADP + Propanoyl phosphate ⇌ ATP + propionate  (cytosol)
   Genes: g.1107.peg.1186

5. S 2 Methyl 3 oxopropanoyl CoA pyruvate carboxyltransferase (PYRCT)
   (S)-methylmalonyl-CoA(5-) + pyruvate ⇌ Oxaloacetate + Propanoyl-CoA  (cytosol)
   Genes: g.1107.peg.1605

6. Malonyl CoA pyruvate carboxytransferase (MALCOAPYRCT)
   Malonyl-CoA + pyruvate ⇌ Acetyl-CoA + Oxaloacetate  (cytosol)
   Genes: g.1107.peg.1605

7. Acetoacetyl Coenzyme A:Acetate Coa-Transferase (AACOAT), EC 6.2.1.16
   acetoacetate + ATP + Coenzyme A → Acetoacetyl-CoA + AMP + Diphosphate  (cytosol)
   Genes: unknown gene and (g.1107.peg.1308 or g.1107.peg.1222)